One subsystem of SRR9205826.asm1 (Gibbons-Lab/2021_microbiome_course_data), a genome-scale metabolic model of an organism or community that the file does not name: 29 reactions and 47 genes.
The model file names no subsystems; reactions are grouped by the subsystem or pathway that their identifiers have in BiGG, VMH, KEGG or MetaCyc, so a group may be only a fragment of its pathway.

- Ethanol + NADP+ ⇌ Acetaldehyde + H+ + NADPH in the cytosol. Alcohol dehydrogenase (ethanol, NADP) (EC 1.1.1.1, 1.1.1.184, 1.1.1.2, 1.1.1.21, 1.1.1.71), encoded by k141_24_20.
- D-Glycerate 2-phosphate ⇌ H2O + Phosphoenolpyruvate in the cytosol. Enolase (EC 4.2.1.11), encoded by k141_35_107.
- ADP + H+ + Phosphoenolpyruvate → ATP + Pyruvate in the cytosol. Pyruvate kinase (EC 2.7.1.40), encoded by k141_67_10 or k141_8_293.
- L-Lactate + NAD+ ⇌ H+ + NADH + Pyruvate in the cytosol. L-lactate dehydrogenase (EC 1.1.1.27), encoded by k141_23_72.
- CoA + NAD+ + Pyruvate → Acetyl-CoA + CO2 + NADH in the cytosol. Pyruvate dehydrogenase (EC 1.2.1.51, 1.2.4.1, 1.8.1.4, 2.3.1.12), encoded by k141_14_31 or k141_33_97 or (k141_14_31 and k141_33_97) or (k141_14_32 and k141_33_97) or (k141_14_29 and k141_14_31 and k141_14_32) or (k141_14_31 and k141_14_32 and k141_33_97) or (k141_14_31 and k141_14_32 and k141_87_3).
- CoA + 2 Oxidized ferredoxin + Pyruvate → Acetyl-CoA + CO2 + 2 Reduced ferredoxin + H+ in the cytosol. Pyruvate-ferredoxin oxidoreductase (EC 1.2.7.1, 1.2.7.11), encoded by k141_41_3 or (k141_14_42 and k141_14_43 and k141_14_45 and k141_41_3).
- D-Glucose 1-phosphate + H2O → D-Glucose + Phosphate in the cytosol. Glucose-1-phosphatase (EC 3.1.3.10), encoded by k141_67_2 or k141_73_58.
- D-Glucose (glc__bD_c) ⇌ D-Glucose (glc__D_c) in the cytosol. Aldose 1-epimerase (glucose), encoded by k141_20_74.
- Alpha D-glucose ⇌ D-Glucose in the cytosol. GalMr_2, encoded by k141_84_71.
- ATP + D-Glucose → ADP + D-Glucose 6-phosphate + H+ in the cytosol. Hexokinase (D-glucose:ATP) (EC 2.7.1.1, 2.7.1.2), encoded by k141_35_28 or k141_78_116 or k141_8_36.
- D-Glucose 6-phosphate + H2O → D-Glucose + Phosphate in the cytosol. Glucose-6-phosphate phosphatase (EC 3.1.3.58, 3.1.3.9), encoded by k141_16_36.
- D-Glucose 6-phosphate ⇌ D-Fructose 6-phosphate in the cytosol. Glucose-6-phosphate isomerase (EC 5.3.1.9), encoded by k141_57_205.
- D-Fructose 6-phosphate ⇌ Dihydroxyacetone + Glyceraldehyde 3-phosphate in the cytosol. Fructose 6-phosphate aldolase (EC 4.1.2), encoded by k141_107_92.
- D-Fructose 1,6-bisphosphate ⇌ Dihydroxyacetone phosphate + Glyceraldehyde 3-phosphate in the cytosol. Fructose-bisphosphate aldolase (EC 4.1.2.13), encoded by k141_107_38 or k141_58_58.
- Dihydroxyacetone phosphate ⇌ Glyceraldehyde 3-phosphate in the cytosol. Triose-phosphate isomerase (EC 5.3.1.1), encoded by k141_107_60 or k141_23_94.
- Glyceraldehyde 3-phosphate + NAD+ + Phosphate ⇌ 3-Phospho-D-glyceroyl phosphate + H+ + NADH in the cytosol. Glyceraldehyde-3-phosphate dehydrogenase (EC 1.2.1.12, 1.2.1.59), encoded by k141_39_91.
- 3-Phospho-D-glycerate + ATP ⇌ 3-Phospho-D-glyceroyl phosphate + ADP in the cytosol. Phosphoglycerate kinase (EC 2.7.2.3), encoded by k141_107_60.
- Beta D glucose 6 phosphate ⇌ D-Fructose 6-phosphate in the cytosol. Glucose 6 phosphate isomerase (EC 5.3.1.9), encoded by k141_57_205.
- ATP + D-Fructose 6-phosphate → ADP + D-Fructose 1,6-bisphosphate + H+ in the cytosol. Phosphofructokinase (EC 2.7.1.11), encoded by k141_14_27 or k141_29_48 or k141_58_54 or k141_67_8 or (k141_29_48 and k141_58_54).
- D-Fructose 1,6-bisphosphate + H2O → D-Fructose 6-phosphate + Phosphate in the cytosol. Fructose-bisphosphatase (EC 3.1.3.11), encoded by k141_67_2 or k141_8_388 or k141_97_355.
- Alpha-D-glucose 6 phosphate ⇌ D-Fructose 6-phosphate in the cytosol. Glucose-6-phosphateisomerase,glycosome, encoded by k141_57_205.
- Dihydrolipolprotein H2S2X + NAD+ → H+ + Lipoylprotein S2X + NADH in the cytosol. Glycine-cleavage complex (EC 1.8.1.4), encoded by k141_33_97 or k141_87_3 or (k141_33_97 and k141_8_56 and k141_97_274).
- ATP + D-Glucose 1-phosphate + H+ → ADPglucose + Diphosphate in the cytosol. Glucose-1-phosphate adenylyltransferase (EC 2.7.7.27), encoded by k141_107_95 or k141_20_39 or k141_29_169.
- ATP + Alpha D-glucose → ADP + Alpha-D-glucose 6 phosphate + H+ in the cytosol. Glucokinase/hexokinase (glc-A), encoded by k141_35_28.
- D-Glucose 1-phosphate ⇌ Alpha-D-glucose 6 phosphate in the cytosol. Phosphoglucomutase (EC 5.4.2.2, 5.4.2.5), encoded by k141_21_6.
- GTP + Oxaloacetate → CO2 + GDP + Phosphoenolpyruvate in the cytosol. Phosphoenolpyruvate carboxykinase (GTP) (EC 4.1.1.32), encoded by k141_8_413.
- D-Glycerate 2-phosphate ⇌ 3-Phospho-D-glycerate in the cytosol. Phosphoglycerate mutase (EC 5.4.2.1, 5.4.2.11, 5.4.2.12), encoded by k141_107_90 or k141_58_57 or k141_58_7 or k141_67_80.
- Glycogen C6H10O5 → Branching glycogen in the cytosol. 1,4-alpha-glucan branching enzyme (glycogen -> bglycogen) (EC 2.4.1.18), encoded by k141_93_75.
- Branching glycogen → Glycogen C6H10O5 in the cytosol. Glycogen debranching enzyme (bglycogen -> glycogen) (EC 2.4.1.18), no gene assigned.

Genes: k141_24_20, k141_35_107, k141_107_92, k141_107_38, k141_58_58, k141_67_2, k141_8_388, k141_97_355, k141_73_58, k141_57_205, k141_16_36, k141_20_74, k141_39_91, k141_33_97, k141_87_3, k141_8_56, k141_97_274, k141_93_75, k141_107_95, k141_20_39, k141_29_169, k141_35_28, k141_84_71, k141_78_116, k141_8_36, k141_23_72, k141_14_31, k141_14_32, k141_14_29, k141_8_413, k141_14_27, k141_29_48, k141_58_54, k141_67_8, k141_21_6, k141_107_60, k141_107_90, k141_58_57, k141_58_7, k141_67_80, k141_41_3, k141_14_42, k141_14_43, k141_14_45, k141_67_10, k141_8_293, k141_23_94

Subsystem: Glycolysis / Gluconeogenesis